One subsystem of Path2Models BMID000000142710, a genome-scale metabolic model of Candidatus Kinetoplastibacterium oncopeltii TCC290E: 19 reactions and 11 genes.
The model assigns no subsystems; reactions are grouped by the KEGG pathway of their KEGG reaction, so a group may be only a fragment of its pathway. Arrows are two-way because the pipeline did not curate directions.

reaction | equation | compartment | EC | gene rule | PMID
S-adenosyl-L-methionine:3-(all-trans-octaprenyl)benzene-1,2-diol 2-O-methyltransferase | H(+) + 2-methoxy-6-(all-trans-octaprenyl)phenol + S-adenosyl-L-homocysteine ⇌ S-adenosyl-L-methionine + 3-(all-trans-octaprenyl)benzene-1,2-diol | intracellular | 2.1.1.222, 2.1.1.64 | CONE_0676 | -
R04987 | 3-(all-trans-octaprenyl)benzene-1,2-diol + H2O + NADP(+) ⇌ H(+) + 2-octaprenylphenol + dioxygen + NADPH | intracellular | 1.14.13.- | CONE_0276 | -
3-octaprenyl-4-hydroxybenzoate carboxy-lyase | H(+) + 4-hydroxy-3-octaprenylbenzoate ⇌ CO(2) + 2-octaprenylphenol | intracellular | 4.1.1.- | CONE_0287 or CONE_0341 | -
4-hydroxy-3-polyprenylbenzoate carboxy-lyase | H(+) + 4-Hydroxy-3-polyprenylbenzoate ⇌ CO(2) + 2-Polyprenylphenol | intracellular | 4.1.1.- | CONE_0287 or CONE_0341 | -
2-polyprenylphenol,NADPH:oxygen oxidoreductase (6-hydroxylating) | H2O + NADP(+) + 2-Polyprenyl-6-hydroxyphenol ⇌ H(+) + dioxygen + 2-Polyprenylphenol + NADPH | intracellular | - | CONE_0276 | -
R08775 | H2O + NADP(+) + 2-Polyprenyl-3-methyl-5-hydroxy-6-methoxy-1,4-benzoquinone ⇌ H(+) + dioxygen + NADPH + 2-Polyprenyl-3-methyl-6-methoxy-1,4-benzoquinone | intracellular | 1.14.13.- | CONE_0306 | -
R08774 | S-adenosyl-L-homocysteine + 2-Polyprenyl-3-methyl-6-methoxy-1,4-benzoquinone ⇌ S-adenosyl-L-methionine + 2-Polyprenyl-6-methoxy-1,4-benzoquinone | intracellular | 2.1.1.201 | CONE_0271 | -
R08773 | H2O + 2-Polyprenyl-6-methoxy-1,4-benzoquinone ⇌ dioxygen + 2-Polyprenyl-6-methoxyphenol | intracellular | 1.14.13.- | CONE_0799 | -
S-adenosyl-L-methionine:3-polyprenylcatechol 1-O-methyltransferase | H(+) + S-adenosyl-L-homocysteine + 2-Polyprenyl-6-methoxyphenol ⇌ S-adenosyl-L-methionine + 2-Polyprenyl-6-hydroxyphenol | intracellular | 2.1.1.222 | CONE_0676 | -
R08781 | S-adenosyl-L-homocysteine + Ubiquinone ⇌ S-adenosyl-L-methionine + 2-Polyprenyl-3-methyl-5-hydroxy-6-methoxy-1,4-benzoquinone | intracellular | 2.1.1.114, 2.1.1.64 | CONE_0676 | -
R05614 | H(+) + S-adenosyl-L-homocysteine + Ubiquinone-8 ⇌ S-adenosyl-L-methionine + 5-hydroxy-6-methoxy-3-methyl-2-octaprenyl-1,4-benzoquinone | intracellular | 2.1.1.64 | CONE_0676 | -
R06859 | H(+) + Phylloquinone + S-adenosyl-L-homocysteine ⇌ S-adenosyl-L-methionine + demethylphylloquinone | intracellular | 2.1.1.163 | CONE_0271 | -
S-adenosyl-L-methione:demethylmenaquinone methyltransferase | H(+) + S-adenosyl-L-homocysteine + Menaquinone ⇌ S-adenosyl-L-methionine + 2-Demethylmenaquinone | intracellular | 2.1.1.163 | CONE_0271 | -
methyltransferase | H(+) + S-adenosyl-L-homocysteine + 2-Octaprenyl-3-methyl-6-methoxy-1,4-benzoquinone ⇌ S-adenosyl-L-methionine + 6-methoxy-2-octaprenyl-1,4-benzoquinone | intracellular | 2.1.1.163, 2.1.1.201 | CONE_0271 | -
R04989 | 2-methoxy-6-(all-trans-octaprenyl)phenol + dioxygen + NADPH ⇌ 6-methoxy-2-octaprenyl-1,4-benzoquinone + H2O + NADP(+) | intracellular | 1.14.13.- | CONE_0799 | -
R04984 | H(+) + H2O + NADP(+) + 2-Hexaprenyl-3-methyl-5-hydroxy-6-methoxy-1,4-benzoquinone ⇌ H(+) + dioxygen + NADPH + 2-Hexaprenyl-3-methyl-6-methoxy-1,4-benzoquinone | intracellular | 1.14.13.- | CONE_0306 | -
L-tyrosine:2-oxoglutarate aminotransferase | 2-oxoglutarate + L-tyrosine zwitterion ⇌ 3-(4-hydroxyphenyl)pyruvate + L-glutamate | intracellular | 2.6.1.1, 2.6.1.5, 2.6.1.57, 2.6.1.9 | CONE_0226 or CONE_0671 or CONE_0466 | -
Polyisopentenylpyrolinate:4-hydroxybenzoate nonaprenyltransferase | H(+) + diphosphate(3-) + 4-Hydroxy-3-polyprenylbenzoate ⇌ 4-hydroxybenzoate + all-trans-Polyprenyl diphosphate | intracellular | 2.5.1.-, 2.5.1.39 | CONE_0132 | -
all-trans-octaprenyl-diphosphate:4-hydroxybenzoate 3-octaprenyltransferase | 4-hydroxybenzoate + all-trans-Octaprenyl diphosphate ⇌ diphosphate(3-) + 4-hydroxy-3-octaprenylbenzoate | intracellular | 2.5.1.-, 2.5.1.39 | CONE_0132 | -

Genes: CONE_0676, CONE_0276, CONE_0287, CONE_0341, CONE_0132, CONE_0271, CONE_0306, CONE_0799, CONE_0226, CONE_0671, CONE_0466

Subsystem: Ubiquinone and other terpenoid-quinone biosynthesis